One subsystem of Lactobacillus rhamnosus strain 186_LRHA (Tjmoutinho/Lactobacillus), a genome-scale metabolic model of Lacticaseibacillus rhamnosus: 10 reactions and 6 genes.
The model file names no subsystems; reactions are grouped by the subsystem or pathway that their identifiers have in BiGG, VMH, KEGG or MetaCyc, so a group may be only a fragment of its pathway.

1. CoA:apo-[acyl-carrier-protein] pantetheinephosphotransferase, EC 2.7.8.-, 2.7.8.7
   CoA + apo-ACP <=> Adenosine 3-5-bisphosphate + ACP  (cytosol)
   Genes: 47715__SBML_DOTeSBML_DOT__peg_._793

2. ATP:pantothenate 4'-phosphotransferase, EC 2.7.1.33
   ATP + PAN <=> ADP + H+ + 4-phosphopantothenate  (cytosol)
   Genes: 47715__SBML_DOTeSBML_DOT__peg_._1489 or 47715__SBML_DOTeSBML_DOT__peg_._1489

3. (R)-4'-Phosphopantothenate:L-cysteine ligase, EC 6.3.2.5
   CTP + L-Cysteine + 4-phosphopantothenate => PPi + CMP + 2 H+ + (R)-4'-Phosphopantothenoyl-L-cysteine  (cytosol)
   Genes: 47715__SBML_DOTeSBML_DOT__peg_._2807

4. ATP:pantothenate 4'-phosphotransferase, EC 2.7.1.33
   ATP + N-Pantothenoylcysteine <=> ADP + H+ + (R)-4'-Phosphopantothenoyl-L-cysteine  (cytosol)
   Genes: 47715__SBML_DOTeSBML_DOT__peg_._1489

5. N-[(R)-4'-Phosphopantothenoyl]-L-cysteine carboxy-lyase, EC 4.1.1.36
   H+ + (R)-4'-Phosphopantothenoyl-L-cysteine => CO2 + Phosphopantetheine  (cytosol)
   Genes: 47715__SBML_DOTeSBML_DOT__peg_._2807 and 47715__SBML_DOTeSBML_DOT__peg_._2807

6. ATP:pantetheine-4'-phosphate adenylyltransferase, EC 2.7.7.3
   ATP + Phosphopantetheine <=> PPi + Dephospho-CoA  (cytosol)
   Genes: 47715__SBML_DOTeSBML_DOT__peg_._266

7. ATP:dephospho-CoA 3'-phosphotransferase, EC 2.7.1.24
   ATP + Dephospho-CoA => ADP + CoA + H+  (cytosol)
   Genes: 47715__SBML_DOTeSBML_DOT__peg_._2135

8. ATP:pantothenate 4'-phosphotransferase, EC 2.7.1.33, 2.7.1.34
   ATP + Pantetheine <=> ADP + H+ + Phosphopantetheine  (cytosol)
   Genes: 47715__SBML_DOTeSBML_DOT__peg_._1489

9. (R)-4'-Phosphopantothenate:L-cysteine ligase, EC 6.3.2.5, 6.3.2.51
   ATP + L-Cysteine + 4-phosphopantothenate => PPi + AMP + 2 H+ + (R)-4'-Phosphopantothenoyl-L-cysteine  (cytosol)
   Genes: 47715__SBML_DOTeSBML_DOT__peg_._2807

10. 5,10-Methylenetetrahydrofolate:3-methyl-2-oxobutanoate hydroxymethyltransferase, EC 2.1.2.11
   H2O + 3-Methyl-2-oxobutanoate + 5-10-Methylenetetrahydrofolate <=> Tetrahydrofolate + 2-Dehydropantoate  (cytosol)
   Genes: 47715__SBML_DOTeSBML_DOT__peg_._1800

Subsystem: Pantothenate and CoA biosynthesis